Cardiolipin Biosynthesis CL(18:2(9Z,12Z)/22:6(4Z,7Z,10Z,13Z,16Z,19Z)/18:0/18:1(9Z)) (SMP0255767)

Organism: Homo sapiens
Category: Metabolite Pathway / Metabolic

Summary:
Cardiolipin (CL) is an important component of the inner mitochondrial membrane where it constitutes about 20% of the total lipid composition. It is essential for the optimal function of numerous enzymes that are involved in mitochondrial energy metabolism (Wikipedia). Cardiolipin biosynthesis occurs mainly in the mitochondria, but there also exists an alternative synthesis route for CDP-diacylglycerol that takes place in the endoplasmic reticulum. This second route may supplement this pathway. All membrane-localized enzymes are coloured dark green in the image. First, dihydroxyacetone phosphate (or glycerone phosphate) from glycolysis is used by the cytosolic enzyme glycerol-3-phosphate dehydrogenase [NAD(+)] to synthesize sn-glycerol 3-phosphate. Second, the mitochondrial outer membrane enzyme glycerol-3-phosphate acyltransferase esterifies an acyl-group to the sn-1 position of sn-glycerol 3-phosphate to form 1-acyl-sn-glycerol 3-phosphate (lysophosphatidic acid or LPA). Third, the enzyme 1-acyl-sn-glycerol-3-phosphate acyltransferase converts LPA into phosphatidic acid (PA or 1,2-diacyl-sn-glycerol 3-phosphate) by esterifying an acyl-group to the sn-2 position of the glycerol backbone. PA is then transferred to the inner mitochondrial membrane to continue cardiolipin synthesis. Fourth, magnesium-dependent phosphatidate cytidylyltransferase catalyzes the conversion of PA into CDP-diacylglycerol. Fifth, CDP-diacylglycerol--glycerol-3-phosphate 3-phosphatidyltransferase synthesizes phosphatidylglycerophosphate (PGP). Sixth, phosphatidylglycerophosphatase and protein-tyrosine phosphatase dephosphorylates PGP to form phosphatidylglycerol (PG). Last, cardiolipin synthase catalyzes the synthesis of cardiolipin by transferring a phosphatidyl group from a second CDP-diacylglycerol to PG. It requires a divalent metal cation cofactor.

Reactions among these elements:
1. Dihydroxyacetone phosphate + NADH => Glycerol 3-phosphate + NAD; catalysed by Glycerol-3-phosphate dehydrogenase [NAD(+)], cytoplasmic (GPD1)
2. Linoleoyl-CoA + Glycerol 3-phosphate => Coenzyme A + LysoPA(18:2(9Z,12Z)/0:0); catalysed by Glycerol-3-phosphate acyltransferase (GPAM), glycerol-3-phosphate acyltransferase
3. LysoPA(18:2(9Z,12Z)/0:0) + Docosahexaenoyl-CoA => PA(18:2(9Z,12Z)/22:6(4Z,7Z,10Z,13Z,16Z,19Z)) + Coenzyme A; catalysed by 1-Acyl-sn-glycerol-3-phosphate acyltransferase epsilon (AGPAT5)
4. Cytidine triphosphate + PA(18:2(9Z,12Z)/22:6(4Z,7Z,10Z,13Z,16Z,19Z)) => Pyrophosphate + CDP-DG(18:2(9Z,12Z)/22:6(4Z,7Z,10Z,13Z,16Z,19Z)); catalysed by Phosphatidate cytidylyltransferase 2 (CDS2)
5. CDP-DG(18:2(9Z,12Z)/22:6(4Z,7Z,10Z,13Z,16Z,19Z)) + Glycerol 3-phosphate => PGP(18:2(9Z,12Z)/22:6(4Z,7Z,10Z,13Z,16Z,19Z)) + Cytidine monophosphate; catalysed by CDP-diacylglycerol--glycerol-3-phosphate 3-phosphatidyltransferase, mitochondrial (PGS1)

Proteins:
Glycerol-3-phosphate dehydrogenase [NAD(+)], cytoplasmic (GPD1, P21695); 1-Acyl-sn-glycerol-3-phosphate acyltransferase epsilon (AGPAT5, Q9NUQ2); Phosphatidate cytidylyltransferase 2 (CDS2, O95674); CDP-diacylglycerol--glycerol-3-phosphate 3-phosphatidyltransferase, mitochondrial (PGS1, Q32NB8); Phosphatidylglycerophosphatase and protein-tyrosine phosphatase 1 (PTPMT1, Q8WUK0); Cardiolipin synthase (CRLS1, Q9UJA2); Glycerol-3-phosphate acyltransferase

Genes in the diagram:
GPAM

Metabolites:
CDP-DG(18:0/18:1(9Z)); CDP-DG(18:2(9Z,12Z)/22:6(4Z,7Z,10Z,13Z,16Z,19Z)); Coenzyme A; Cytidine monophosphate; Cytidine triphosphate; Dihydroxyacetone phosphate; Docosahexaenoyl-CoA; Glycerol 3-phosphate; Hydrogen Ion; Linoleoyl-CoA; LysoPA(18:2(9Z,12Z)/0:0); NAD; NADH; PA(18:2(9Z,12Z)/22:6(4Z,7Z,10Z,13Z,16Z,19Z)); PG(16:0/16:0); PGP(18:2(9Z,12Z)/22:6(4Z,7Z,10Z,13Z,16Z,19Z)); Phosphate; Pyrophosphate; Water

References:
PMID 16678169, PMID 21173190, PMID 22409430, PMID 18238778, PMID 24549054, PMID 7772607, PMID 14702039, PMID 17974005